Organism: Bos taurus
Category: Metabolite Pathway / Metabolic

Description
A triglyceride (TG, triacylglycerol, TAG, or triacylglyceride) is an ester derived from glycerol and three fatty acids. Triglycerides are the main constituents of body fat in humans and other animals, as well as vegetable fat. They are also present in the blood to enable the bidirectional transference of adipose fat and blood glucose from the liver, and are a major component of human skin oils (Wikipedia). De novo biosynthesis of triglycerides is also known as the phosphatidic acid pathway, and it is mainly associated with the liver and adipose tissue. All membrane-localized enzymes are coloured dark green in the image. First, dihydroxyacetone phosphate (or glycerone phosphate) from glycolysis is used by the cytosolic enzyme glycerol-3-phosphate dehydrogenase [NAD(+)] to synthesize sn-glycerol 3-phosphate. Second, the mitochondrial outer membrane enzyme glycerol-3-phosphate acyltransferase esterifies an acyl-group to the sn-1 position of sn-glycerol 3-phosphate to form 1-acyl-sn-glycerol 3-phosphate (lysophosphatidic acid or LPA). The next three steps are localized to the endoplasmic reticulum membrane. The enzyme 1-acyl-sn-glycerol-3-phosphate acyltransferase converts LPA into phosphatidic acid (1,2-diacyl-sn-glycerol 3-phosphate) by esterifying an acyl-group to the sn-2 position of the glycerol backbone. Next, magnesium-dependent phosphatidate phosphatase catalyzes the conversion of phosphatidic acid into diacylglycerol. Last, the enzyme diacylglycerol O-acyltransferase synthesizes triacylglycerol from diacylglycerol and a fatty acyl-CoA.

Steps
1. NADH + Dihydroxyacetone phosphate + Hydrogen Ion => NAD + Glycerol 3-phosphate; catalyst: Glycerol-3-phosphate dehydrogenase [NAD(+)], cytoplasmic (GPD1)
2. Dihomo-gamma-Linolenoyl-CoA + Glycerol 3-phosphate => Coenzyme A + LPA(20:3(8Z,11Z,14Z)/0:0); catalyst: Dihydroxyacetone phosphate acyltransferase (GNPAT)
3. Transport: LPA(20:3(8Z,11Z,14Z)/0:0) [Mitochondrial Outer Membrane] => LPA(20:3(8Z,11Z,14Z)/0:0) [Endoplasmic Reticulum Membrane]
4. Eicosapentaenoyl-CoA + LPA(20:3(8Z,11Z,14Z)/0:0) => Coenzyme A + PA(20:3(8Z,11Z,14Z)/20:5(5Z,8Z,11Z,14Z,17Z)); catalyst: 1-acyl-sn-glycerol-3-phosphate acyltransferase alpha (AGPAT1)
5. Water + PA(20:3(8Z,11Z,14Z)/20:5(5Z,8Z,11Z,14Z,17Z)) => DG(20:3(8Z,11Z,14Z)/20:5(5Z,8Z,11Z,14Z,17Z)/0:0) + Phosphate; catalyst: Lipin 1 (LPIN1)
6. DG(20:3(8Z,11Z,14Z)/20:5(5Z,8Z,11Z,14Z,17Z)/0:0) + Erucoyl-CoA => Coenzyme A + TG(20:3(8Z,11Z,14Z)/20:5(5Z,8Z,11Z,14Z,17Z)/22:1(13Z)); catalyst: Diacylglycerol O-acyltransferase 1 (DGAT1)

Linked pathways
Glycolysis via Dihydroxyacetone phosphate

Proteins
Glycerol-3-phosphate dehydrogenase [NAD(+)], cytoplasmic (GPD1, Q5EA88); Dihydroxyacetone phosphate acyltransferase (GNPAT, A4IF87); Lipin 1 (LPIN1, E1BPE8); Diacylglycerol O-acyltransferase 1 (DGAT1, Q8MK44); 1-acyl-sn-glycerol-3-phosphate acyltransferase alpha (AGPAT1, Q95JH2)

Metabolites
Coenzyme A; DG(20:3(8Z,11Z,14Z)/20:5(5Z,8Z,11Z,14Z,17Z)/0:0); Dihomo-gamma-Linolenoyl-CoA; Dihydroxyacetone phosphate; Eicosapentaenoyl-CoA; Erucoyl-CoA; Glycerol 3-phosphate; Hydrogen Ion; LPA(20:3(8Z,11Z,14Z)/0:0); NAD; NADH; PA(20:3(8Z,11Z,14Z)/20:5(5Z,8Z,11Z,14Z,17Z)); Phosphate; TG(20:3(8Z,11Z,14Z)/20:5(5Z,8Z,11Z,14Z,17Z)/22:1(13Z)); Water

References
PMID 8944226, PMID 16305752, PMID 11860120, PMID 19393038, PMID 11827942, PMID 12077321

Pathway: De Novo Triacylglycerol Biosynthesis TG(20:3(8Z,11Z,14Z)/20:5(5Z,8Z,11Z,14Z,17Z)/22:1(13Z)) (SMP0076734, PW077750)